DS_GAPFILLED (AmDeep/Metabolic-Modelling-Project): heterolactic fermentation
Organism: an organism or community that the file does not name
3 reactions.
The model file names no subsystems; reactions are grouped by the subsystem or pathway that their identifiers have in BiGG, VMH, KEGG or MetaCyc, so a group may be only a fragment of its pathway.

- NAD + 6-Phospho-D-gluconate -> NADH + CO2 + D-Ribulose5-phosphate in the cytosol. rxn11040 (EC 1.1.1.343, 1.1.1.44), no gene assigned.
- NAD + 6-Phospho-D-gluconate -> NADH + CO2 + D-Ribulose5-phosphate in the d0. rxn11040 (EC 1.1.1.343, 1.1.1.44), no gene assigned.
- NAD + 6-Phospho-D-gluconate -> NADH + CO2 + D-Ribulose5-phosphate in the m0. rxn11040 (EC 1.1.1.343, 1.1.1.44), no gene assigned.